Cardiolipin Biosynthesis CL(14:0/12:0(3-OH)/14:0/12:0(3-OH)) (SMP0669161)

Organism: Escherichia coli (strain K12)
Category: Metabolite Pathway / Metabolic
Propagated by homology from SMP0641400

Description
Phospholipids are membrane components in E. coli. The major phospholipids of E. coli are phosphatidylethanolamine, phosphatidylglycerol, and cardiolipin. All phospholipids contain sn-glycerol-3-phosphate esterified with fatty acids at the sn-1 and sn-2 positions. The reaction starts from a glycerone phosphate (dihydroxyacetone phosphate) produced in glycolysis. The glycerone phosphate is transformed into an sn-glycerol 3-phosphate (glycerol 3 phosphate) by NADPH-driven glycerol-3-phosphate dehydrogenase. sn-Glycerol 3-phosphate is transformed to a 1-acyl-sn-glycerol 3-phosphate (lysophosphatidic acid). This can be achieved by an sn-glycerol-3-phosphate acyltransferase that interacts either with a long-chain acyl-CoA or with an acyl-[acp]. The 1-acyl-sn-glycerol 3-phosphate is transformed into a 1,2-diacyl-sn-glycerol 3-phosphate (phosphatidic acid) through a 1-acylglycerol-3-phosphate O-acyltransferase. This compound is then converted into a CPD-diacylglycerol through a CTP phosphatidate cytididyltransferase. CPD-diacylglycerol can be transformed either into an L-1-phosphatidylserine or an L-1-phosphatidylglycerol-phosphate through a phosphatidylserine synthase or a phosphatidylglycerophosphate synthase, respectively. The L-1-phosphatidylserine transforms into L-1-phosphatidylethanolamine through a phosphatidylserine decarboxylase. On the other hand, L-1-phosphatidylglycerol-phosphate gets transformed into an L-1-phosphatidyl-glycerol through a phosphatidylglycerophosphatase. These 2 products combine to produce a cardiolipin and an ethanolamine. The L-1 phosphatidyl-glycerol can also interact with cardiolipin synthase resulting in a glycerol and a cardiolipin.

References
PMID 8905232, PMID 9278503, PMID 16738553, PMID 2846510